Lactobacillus curvatus CRL 705 (Tjmoutinho/Lactobacillus): Arginine and proline metabolism
Organism: Latilactobacillus curvatus CRL 705
4 reactions and 2 genes.
The model file names no subsystems; reactions are grouped by the subsystem or pathway that their identifiers have in BiGG, VMH, KEGG or MetaCyc, so a group may be only a fragment of its pathway.

- L-Glutamate5-semialdehyde => H2O + H+ + 1-Pyrroline-5-carboxylate in the cytosol. L-glutamate 5-semialdehyde dehydratase (spontaneous), no gene assigned.
- NADP + L-Proline <=> NADPH + 2 H+ + 1-Pyrroline-5-carboxylate in the cytosol. L-Proline:NADP+ 5-oxidoreductase (EC 1.5.1.2), encoded by 1074451_._3_._peg_._1748.
- NAD + L-Proline <=> NADH + 2 H+ + 1-Pyrroline-5-carboxylate in the cytosol. L-Proline:NAD+ 5-oxidoreductase (EC 1.5.1.2), encoded by 1074451_._3_._peg_._1748.
- H2O + 4-Guanidinobutanoate <=> Urea + GABA in the cytosol. 4-Guanidinobutanoate amidinohydrolase (EC 3.5.3.7), encoded by 1074451_._3_._peg_._1720.

Genes: 1074451_._3_._peg_._1720, 1074451_._3_._peg_._1748